One subsystem of Path2Models BMID000000140594, a genome-scale metabolic model of Mycobacterium sp. (strain JDM601): 26 reactions and 45 genes.
The model assigns no subsystems; reactions are grouped by the KEGG pathway of their KEGG reaction, so a group may be only a fragment of its pathway. Arrows are two-way because the pipeline did not curate directions.

1. L-Glutamate:ammonia ligase (ADP-forming), EC 6.3.1.2
   H(+) + L-glutamine zwitterion + ADP + phosphate ⇌ NH4(+) + ATP + L-glutamate  (intracellular)
   Genes: JDM601_1678 or JDM601_1682 or JDM601_2581 or JDM601_4178 or JDM601_1321 or MetaCyc_GHLX_1708_MONOMER or MetaCyc_GHLX_1712_MONOMER or MetaCyc_GHLX_2621_MONOMER or MetaCyc_GHLX_4230_MONOMER

2. L-Glutamate:NADP+ oxidoreductase (transaminating), EC 1.4.1.13
   H(+) + 2-oxoglutarate + L-glutamine zwitterion + NADPH ⇌ NADP(+) + 2 L-glutamate  (intracellular)
   Genes: JDM601_4175 or JDM601_4176 or JDM601_0953 or JDM601_1432 or JDM601_1701 or JDM601_3640

3. L-glutamate:NAD+ oxidoreductase (transaminating), EC 1.4.1.14
   H(+) + NADH(2-) + 2-oxoglutarate + L-glutamine zwitterion ⇌ NAD(+) + 2 L-glutamate  (intracellular)
   Genes: JDM601_4175 or JDM601_4176 or JDM601_0953 or JDM601_1432 or JDM601_1701 or JDM601_3640 or MetaCyc_GHLX_4227_MONOMER

4. L-glutamate:NAD+ oxidoreductase (deaminating), EC 1.4.1.2, 1.4.1.3, 1.4.1.4
   H2O + NAD(+) + L-glutamate ⇌ H(+) + NADH(2-) + NH4(+) + 2-oxoglutarate  (intracellular)
   Genes: JDM601_1432 or JDM601_0953 or JDM601_4175 or JDM601_4176

5. L-Glutamate:NADP+ oxidoreductase (deaminating), EC 1.4.1.13, 1.4.1.2, 1.4.1.3, 1.4.1.4
   H2O + NADP(+) + L-glutamate ⇌ H(+) + NH4(+) + 2-oxoglutarate + NADPH  (intracellular)
   Genes: JDM601_0953 or JDM601_1432 or JDM601_4175 or JDM601_4176 or MetaCyc_GHLX_968_MONOMER

6. L-glutamate:ferredoxin oxidoreductase (transaminating), EC 1.4.7.1
   2 H(+) + 2 reduced ferredoxin + 2-oxoglutarate + L-glutamine zwitterion ⇌ 2 oxidized ferredoxin + 2 L-glutamate  (intracellular)
   Genes: MetaCyc_GHLX_4228_MONOMER

7. nitrite:ferredoxin oxidoreductase, EC 1.7.7.2
   nitrite + 2 oxidized ferredoxin + H2O ⇌ 2 reduced ferredoxin + nitrate  (intracellular)
   Genes: JDM601_1149 or JDM601_1150 or JDM601_1151 or JDM601_1152 or MetaCyc_GHLX_1168_MONOMER

8. Ammonia:ferredoxin oxidoreductase, EC 1.7.7.1
   7 H(+) + nitrite + 6 reduced ferredoxin ⇌ NH4(+) + 6 oxidized ferredoxin + 2 H2O  (intracellular)
   Genes: JDM601_0239 or JDM601_0241

9. NIRBD-RXN.c, EC 1.6.6.-, 1.7.1.4
   5 H(+) + 3 NADH(2-) + nitrite ⇌ NH4(+) + 2 H2O + 3 NAD(+)  (intracellular)
   Genes: JDM601_0239 or JDM601_0241

10. nitrite:NAD+ oxidoreductase, EC 1.17.3.2, 1.7.1.1, 1.7.1.2
   H(+) + NADH(2-) + nitrate ⇌ nitrite + H2O + NAD(+)  (intracellular)
   Genes: JDM601_1149 or JDM601_1150 or JDM601_1151 or JDM601_1152

11. nitrous-oxide:NAD+ oxidoreductase, EC 1.7.1.14, 1.7.2.5, 1.7.99.7
   H2O + dinitrogen oxide + NAD(+) ⇌ H(+) + NADH(2-) + 2 nitric oxide  (intracellular)
   Genes: JDM601_2974

12. nitric-oxide:ferricytochrome-c oxidoreductase, EC 1.7.2.1
   H2O + nitric oxide + ferricytochrome c ⇌ H(+) + nitrite + ferrocytochrome c  (intracellular)
   Genes: JDM601_1416

13. nitrous-oxide:ferricytochrome-c oxidoreductase, EC 1.7.2.5
   H2O + 2 ferricytochrome c + dinitrogen oxide ⇌ 2 H(+) + 2 nitric oxide + 2 ferrocytochrome c  (intracellular)
   Genes: JDM601_2974

14. ammonia:ferricytochrome-c oxidoreductase, EC 1.7.2.2
   6 H(+) + nitrite + 6 ferrocytochrome c ⇌ NH4(+) + 2 H2O + 6 ferricytochrome c  (intracellular)
   Genes: JDM601_0239 or JDM601_0241

15. Nitrite reductase (NAD(P)H), EC 1.7.1.4
   5 H(+) + nitrite + 3 NADPH ⇌ NH4(+) + 2 H2O + 3 NADP(+)  (intracellular)
   Genes: JDM601_0239 or JDM601_0241 or MetaCyc_GHLX_242_MONOMER or MetaCyc_GHLX_243_MONOMER

16. nitrite:NADP+ oxidoreductase, EC 1.7.1.1, 1.7.1.2, 1.7.1.3
   H(+) + nitrate + NADPH ⇌ nitrite + H2O + NADP(+)  (intracellular)
   Genes: JDM601_1149 or JDM601_1150 or JDM601_1151 or JDM601_1152 or MetaCyc_GHLX_1168_MONOMER

17. nitrous-oxide:NADP+ oxidoreductase, EC 1.7.1.14, 1.7.2.5
   H2O + NADP(+) + dinitrogen oxide ⇌ H(+) + 2 nitric oxide + NADPH  (intracellular)
   Genes: JDM601_2974 or MetaCyc_GHLX_3018_MONOMER

18. nitric-oxide:oxidized azurin oxidoreductase, EC 1.7.2.1
   H2O + nitric oxide + an oxidized azurin ⇌ H(+) + nitrite + a reduced azurin  (intracellular)
   Genes: JDM601_1416

19. nitrite:acceptor oxidoreductase, EC 1.7.99.4
   nitrite + H2O + an oxidized electron acceptor ⇌ nitrate + AH2  (intracellular)
   Genes: JDM601_1149 or JDM601_1150 or JDM601_1151 or JDM601_1152 or MetaCyc_GHLX_1166_MONOMER or MetaCyc_GHLX_1168_MONOMER or MetaCyc_GHLX_1169_MONOMER

20. ethylnitronate:oxygen 2-oxidoreductase (nitrite-forming), EC 1.13.12.16
   H(+) + nitrite + H2O + flavin mononucleotide + acetaldehyde ⇌ FMNH2 + nitroethane + dioxygen  (intracellular)
   Genes: JDM601_1124 or JDM601_2401 or JDM601_2533

21. R09808, EC 1.7.1.14
   dinitrogen oxide + dinitrogen ⇌ hydrogen azide + nitric oxide  (intracellular)
   Genes: JDM601_2974

22. R09809, EC 1.7.1.14
   H2O + dinitrogen oxide ⇌ NH4(+) + nitric oxide  (intracellular)
   Genes: JDM601_2974

23. Carbon-dioxide:ammonia ligase (ADP-forming,carbamate-phosphorylating), EC 6.3.4.16
   3 H(+) + carbamoyl phosphate(2-) + 2 ADP + phosphate ⇌ CO(2) + NH4(+) + H2O + 2 ATP  (intracellular)
   Genes: MetaCyc_GHLX_2347_MONOMER or MetaCyc_GHLX_2348_MONOMER

24. carbonate hydro-lyase (carbon-dioxide-forming), EC 1.6.5.4, 4.2.1.1
   H(+) + bicarbonate ⇌ CO(2) + H2O  (intracellular)
   Genes: JDM601_1278 or JDM601_3880 or MetaCyc_GHLX_250_MONOMER or MetaCyc_GHLX_563_MONOMER or MetaCyc_GHLX_1295_MONOMER or MetaCyc_GHLX_3925_MONOMER

25. Cyanate C-N-lyase, EC 4.2.1.104
   H(+) + CO(2) + carbamate ⇌ H(+) + isocyanic acid + bicarbonate  (intracellular)
   Genes: JDM601_0653 or MetaCyc_GHLX_659_MONOMER

26. carbamate hydro-lyase, EC 3.5.1.110, 4.2.1.104
   2 H(+) + carbamate ⇌ CO(2) + NH4(+)  (intracellular)
   Genes: MetaCyc_GHLX_659_MONOMER

Genes: JDM601_4175, JDM601_4176, JDM601_0953, JDM601_1432, JDM601_1701, JDM601_3640, MetaCyc_GHLX_4227_MONOMER, MetaCyc_GHLX_968_MONOMER, JDM601_1678, JDM601_1682, JDM601_2581, JDM601_4178, JDM601_1321, MetaCyc_GHLX_1708_MONOMER, MetaCyc_GHLX_1712_MONOMER, MetaCyc_GHLX_2621_MONOMER, MetaCyc_GHLX_4230_MONOMER, JDM601_1149, JDM601_1150, JDM601_1151, JDM601_1152, MetaCyc_GHLX_1166_MONOMER, MetaCyc_GHLX_1168_MONOMER, MetaCyc_GHLX_1169_MONOMER, JDM601_1124, JDM601_2401, JDM601_2533, JDM601_0239, JDM601_0241, MetaCyc_GHLX_242_MONOMER, MetaCyc_GHLX_243_MONOMER, JDM601_1416, JDM601_1278, JDM601_3880, MetaCyc_GHLX_250_MONOMER, MetaCyc_GHLX_563_MONOMER, MetaCyc_GHLX_1295_MONOMER, MetaCyc_GHLX_3925_MONOMER, JDM601_0653, MetaCyc_GHLX_659_MONOMER, JDM601_2974, MetaCyc_GHLX_3018_MONOMER, MetaCyc_GHLX_2347_MONOMER, MetaCyc_GHLX_2348_MONOMER, MetaCyc_GHLX_4228_MONOMER

Subsystem: Nitrogen metabolism